Heavy Metal Tolerance in Pseudomonas putida KT2440
Subsystem of iJN1463_naringeninB12 (ivanmm25/FLYCOP_tools), a genome-scale metabolic model of Pseudomonas putida KT2440. It holds 13 reactions and 12 genes.
The model file names no subsystems; reactions are grouped by the subsystem or pathway that their identifiers have in BiGG, VMH, KEGG or MetaCyc, so a group may be only a fragment of its pathway.

1. Arsenite transporter via proton antiport  periplasm
   Arsenite [cytosol] + H+ [periplasm] → Arsenite [periplasm] + H+ [cytosol]
   Genes: PP_1929 or PP_2717

2. Cadmium  Cd2  transport out via proton antiport  cytosolexternal
   Cadmium [cytosol] + H+ [periplasm] → Cadmium [extracellular space] + H+ [cytosol]
   Genes: PP_0043 and PP_0044 and PP_0045

3. Cadmium  Cd2  transport out via proton antiport  periplasmexternal
   Cadmium [periplasm] + H+ [periplasm] → Cadmium [extracellular space] + H+ [cytosol]
   Genes: PP_0043 and PP_0044 and PP_0045

4. Chromate reductase
   Chromate + 2 H+ + 2 O2 + 2 Nicotinamide adenine dinucleotide - reduced → Chromite + 2 Hydrogen peroxide + Superoxide anion + 2 Nicotinamide adenine dinucleotide  (cytosol)
   Genes: PP_4138

5. Chromite transport out via proton antiport  cytoplasm to periplasm
   Chromite [cytosol] + H+ [periplasm] → Chromite [periplasm] + H+ [cytosol]
   Genes: PP_2556

6. Chromate reductase
   Chromate + 2 H+ + 2 O2 + 2 Nicotinamide adenine dinucleotide phosphate - reduced → Chromite + 2 Hydrogen peroxide + Superoxide anion + 2 Nicotinamide adenine dinucleotide phosphate  (cytosol)
   Genes: PP_4138

7. Copper  Cu2  transport out via proton antiport  periplasm
   Copper [cytosol] + H+ [periplasm] + Potassium [periplasm] → Copper [periplasm] + H+ [cytosol] + Potassium [cytosol]
   Genes: PP_0026

8. Lead  Pb2  ABC transporter  efflux  periplasm
   ATP [cytosol] + H2O [cytosol] + Pb2 [cytosol] → ADP [cytosol] + H+ [cytosol] + Pb2 [periplasm] + Phosphate [cytosol]
   Genes: PP_5139

9. Lead  Pb2  transport out via proton antiport  periplasmexternal
   H+ [periplasm] + Pb2 [periplasm] → H+ [cytosol] + Pb2 [extracellular space]
   Genes: PP_0043 and PP_0044 and PP_0045

10. Lead  Pb2  transport out via proton antiport  cytosolexternal
   H+ [periplasm] + Pb2 [cytosol] → H+ [cytosol] + Pb2 [extracellular space]
   Genes: PP_0043 and PP_0044 and PP_0045

11. Antimonite transporter via proton antiport  periplasm
   H+ [periplasm] + Antimonite [cytosol] → H+ [cytosol] + Antimonite [periplasm]
   Genes: PP_2717 or PP_1929

12. Zinc  Zn2  transport out via proton antiport  cytosolexternal
   H+ [periplasm] + Zinc [cytosol] → H+ [cytosol] + Zinc [extracellular space]
   Genes: (PP_0043 and PP_0044 and PP_0045) or (PP_2410 and PP_2409 and PP_2408)

13. Zinc  Zn2  transport out via proton antiport  periplasmexternal
   H+ [periplasm] + Zinc [periplasm] → H+ [cytosol] + Zinc [extracellular space]
   Genes: (PP_0043 and PP_0044 and PP_0045) or (PP_2410 and PP_2409 and PP_2408)

Genes: PP_1929, PP_2717, PP_0043, PP_0044, PP_0045, PP_2556, PP_4138, PP_0026, PP_5139, PP_2410, PP_2409, PP_2408